AGORA 1.03 Pseudomonas alcaliphila 34: Methionine and cysteine metabolism
Organism: Pseudomonas alcaliphila 34
23 reactions and 28 genes.

reaction | equation | compartment | EC | gene rule | PMID
5MTHCYST: Methyltransferase | 5 Methyltetrahydropteroyltri L glutamate + S-Adenosyl-L-homocysteine + H+ ⇌ S-Adenosyl-L-methionine + Tetrahydropteroyltri L glutamate | cytosol | - | g.25866.CDS.4271 | -
AHC: Adenosylhomocysteinase | S-Adenosyl-L-homocysteine + H2O ⇌ Adenosine + L-homocysteine | cytosol | - | g.25866.CDS.3502 or (g.25866.CDS.524 or g.25866.CDS.212 or g.25866.CDS.4653 or g.25866.CDS.401) | -
AHSERL3: O-Acetyl-L-homoserine acetate-lyase | O-Acetyl-L-homoserine + Reduced thioredoxin + thiosulfate(2-) ⇌ acetate + H+ + L-homocysteine + Sulfite + Oxidized thioredoxin | cytosol | - | 1248438.3.peg.1385 or 1248438.3.peg.2349 or 1248438.3.peg.2746 | -
CYSS3r: cysteine synthase (Thiosulfate) | O-Acetyl-L-serine + Reduced thioredoxin + thiosulfate(2-) ⇌ acetate + L-cysteine + H+ + Sulfite + Oxidized thioredoxin | cytosol | - | 1248438.3.peg.2864 or 1248438.3.peg.2929 | -
SULR: sulfite reductase (NADPH2) | 3 H2O + Hydrogen sulfide + 3 NADP+ ⇌ 5 H+ + 3 NADPH + Sulfite | cytosol | 1.8.1.2 | unknown gene and (g.25866.CDS.2206 or g.25866.CDS.314) | -
CYSTS: Cystathionine Beta-Synthase | L-homocysteine + L-serine → L-cystathionine + H2O | cytosol | 4.2.1.22 | - | -
CYSTGL: Cystathionine G-Lyase | L-cystathionine + H2O → 2-Oxobutanoate + L-cysteine + Ammonium | cytosol | 4.4.1.1 | - | -
METS: Methionine Synthase | 5-Methyltetrahydrofolate + L-homocysteine → H+ + L-methionine + 5,6,7,8-Tetrahydrofolate | cytosol | 2.1.1.13 | 1248438.3.peg.2341 | -
METAT: Methionine Adenosyltransferase | ATP + H2O + L-methionine → S-Adenosyl-L-methionine + phosphate + Diphosphate | cytosol | 2.5.1.6 | g.25866.CDS.3849 | -
METGL: methionine g lyase | H2O + L-methionine → 2-Oxobutanoate + Methanethiol + Ammonium | cytosol | 4.4.1.11 | g.25866.CDS.2864 | -
MTHPTGHM: 5 methyltetrahydropteroyltriglutamate homocysteine S methyltransferase | 5 Methyltetrahydropteroyltri L glutamate + L-homocysteine → L-methionine + Tetrahydropteroyltri L glutamate | cytosol | - | 1248438.3.peg.4667 | -
DKMPPD2: Acireductone Dixoygenase 1 (Homo Sapiens) | 1,2-Dihydroxy-5-(methylthio)pent-1-en-3-one + O2 → 2-keto-4-methylthiobutyrate + Formate + H+ | cytosol | - | g.25866.CDS.4362 | -
HSERTA: homoserine O-trans-acetylase | Acetyl-CoA + L-homoserine ⇌ O-Acetyl-L-homoserine + CoA | cytosol | 2.3.1.31 | 1248438.3.peg.1166 | -
AHSERL2: O-acetylhomoserine (thiol)-lyase | O-Acetyl-L-homoserine + Hydrogen sulfide → acetate + H+ + L-homocysteine | cytosol | 2.5.1.49 | 1248438.3.peg.1385 or 1248438.3.peg.2349 or 1248438.3.peg.2746 | -
HSST: homoserine O-succinyltransferase | L-homoserine + Succinyl-CoA → CoA + O-Succinyl-L-homoserine | cytosol | 2.3.1.46 | g.25866.CDS.795 | -
SHSL2: O-succinylhomoserine lyase (H2S), irreversible | Hydrogen sulfide + O-Succinyl-L-homoserine → H+ + L-homocysteine + Succinate | cytosol | 2.5.1.-, 2.5.1.48 | g.25866.CDS.2831 | -
MCLOR: 3-Mercaptolactate:NAD+ Oxidoreductase | 3-Mercaptolactate + NAD+ ⇌ H+ + 3-mercaptopyruvate + NADH | cytosol | - | g.25866.CDS.426 or g.25866.CDS.1493 or g.25866.CDS.4175 | -
MCPST: 3-Mercaptopyruvate Sulfurtransferase | hydrogen cyanide + 3-mercaptopyruvate → H+ + pyruvate + thiocyanate | cytosol | 2.8.1.2 | g.25866.CDS.1224 | -
RE3009C | Phosphoadenosine phosphosulfate + Reduced thioredoxin → 2 H+ + adenosine 3,5-bismonophosphate(4-) + Sulfite + Oxidized thioredoxin | cytosol | - | g.25866.CDS.2926 and unknown gene | -
RHCCE: S-ribosylhomocysteine cleavage enzyme | S-Ribosyl-L-homocysteine → 4,5-dihydroxy-2,3-pentanedione + L-homocysteine | cytosol | 4.4.1.21 | - | -
SERATi: Serine acetyltransferase (EC 2.3.1.30) | Acetyl-CoA + L-serine → O-Acetyl-L-serine + CoA | cytosol | - | 1248438.3.peg.445 | -
CYSS: cysteine synthase | O-Acetyl-L-serine + Hydrogen sulfide → acetate + L-cysteine + H+ | cytosol | 2.5.1.47, 2.5.1.65 | 1248438.3.peg.2864 or 1248438.3.peg.2929 | -
r0060: L-Serine Ammonia-Lyase Ec:4.3.1.17 | L-serine → Ammonium + pyruvate | cytosol | - | g.25866.CDS.1052 | -